# Folate biosynthesis - Escherichia coli O157:H7 EDL933 (EHEC)
KEGG pathway ece00790
Organism: Escherichia coli O157:H7 EDL933 (EHEC) (Prokaryotes > Bacteria > Enterobacteria > Escherichia)
Projected from a reference pathway through KEGG orthologs, so not all of it need apply to this organism.
Class: Metabolism > Metabolism of cofactors and vitamins

[Tetrahydrofolate biosynthesis, GTP => THF (module M00126, complete in this genome)]
(1) GTP => Formamidopyrimidine nucleoside triphosphate. GTP + H2O <=> Formamidopyrimidine nucleoside triphosphate (R00428, EC 3.5.4.16). Catalysed by GTP cyclohydrolase IA: folE (Z3409).
(2) Formamidopyrimidine nucleoside triphosphate => 2,5-Diaminopyrimidine nucleoside triphosphate. Formamidopyrimidine nucleoside triphosphate + H2O <=> 2,5-Diaminopyrimidine nucleoside triphosphate + Formate (R05046, EC 3.5.4.16). Catalysed by GTP cyclohydrolase IA: folE.
(3) 2,5-Diaminopyrimidine nucleoside triphosphate <=> 2,5-Diamino-6-(5'-triphosphoryl-3',4'-trihydroxy-2'-oxopentyl)-amino-4-oxopyrimidine (R05048, EC 3.5.4.16). Catalysed by GTP cyclohydrolase IA: folE.
(4) 2,5-Diamino-6-(5'-triphosphoryl-3',4'-trihydroxy-2'-oxopentyl)-amino-4-oxopyrimidine => 7,8-Dihydroneopterin 3'-triphosphate. 7,8-Dihydroneopterin 3'-triphosphate + H2O <=> 2,5-Diamino-6-(5'-triphosphoryl-3',4'-trihydroxy-2'-oxopentyl)-amino-4-oxopyrimidine (R04639, EC 3.5.4.16). Catalysed by GTP cyclohydrolase IA: folE.
(5) 7,8-Dihydroneopterin 3'-triphosphate => Dihydroneopterin phosphate. 7,8-Dihydroneopterin 3'-triphosphate + H2O <=> Dihydroneopterin phosphate + Diphosphate (R04638, EC 3.6.1.67). Catalysed by dihydroneopterin triphosphate diphosphatase: Z2917.
(6) Dihydroneopterin phosphate => 7,8-Dihydroneopterin. Reaction R04621. No gene is listed for this step.
  Alternative to steps 5-6: 7,8-Dihydroneopterin 3'-triphosphate => 7,8-Dihydroneopterin. 7,8-Dihydroneopterin 3'-triphosphate + 3 H2O <=> 7,8-Dihydroneopterin + 3 Orthophosphate (R04620, EC 3.1.3.1). Catalysed by alkaline phosphatase: phoA (Z0479).
(7) 7,8-Dihydroneopterin => 6-(Hydroxymethyl)-7,8-dihydropterin. 7,8-Dihydroneopterin <=> Glycolaldehyde + 6-(Hydroxymethyl)-7,8-dihydropterin (R03504, EC 4.1.2.25). Catalysed by 7,8-dihydroneopterin aldolase/epimerase/oxygenase: ygiG (Z4411).
(8) 6-(Hydroxymethyl)-7,8-dihydropterin => 6-Hydroxymethyl-7,8-dihydropterin diphosphate. ATP + 6-(Hydroxymethyl)-7,8-dihydropterin <=> AMP + 6-Hydroxymethyl-7,8-dihydropterin diphosphate (R03503, EC 2.7.6.3). Catalysed by 2-amino-4-hydroxy-6-hydroxymethyldihydropteridine diphosphokinase: folK (Z0153).
(9) From the product of step 7: 6-(Hydroxymethyl)-7,8-dihydropterin => Dihydropteroate. 6-(Hydroxymethyl)-7,8-dihydropterin + 4-Aminobenzoate <=> Dihydropteroate + H2O (R03066, EC 2.5.1.15). Catalysed by dihydropteroate synthase: folP (Z4539).
(10) From the product of step 8: 6-Hydroxymethyl-7,8-dihydropterin diphosphate => Dihydropteroate. 6-Hydroxymethyl-7,8-dihydropterin diphosphate + 4-Aminobenzoate <=> Diphosphate + Dihydropteroate (R03067, EC 2.5.1.15). Catalysed by dihydropteroate synthase: folP.
(11) Dihydropteroate => Dihydrofolate. ATP + Dihydropteroate + L-Glutamate <=> ADP + Orthophosphate + Dihydrofolate (R02237, EC 6.3.2.12, 6.3.2.17). Catalysed by dihydrofolate synthase / folylpolyglutamate synthase: folC (Z3577).
(12) Dihydrofolate <=> Tetrahydrofolate. Tetrahydrofolate + NAD+ <=> Dihydrofolate + NADH + H+ (R00936, EC 1.5.1.3). Catalysed by dihydrofolate reductase: dihydrofolate reductase type I (Z0055); dihydromonapterin reductase / dihydrofolate reductase: ydgB (Z2606). Alternatively: Tetrahydrofolate + NADP+ <=> Dihydrofolate + NADPH + H+ (R00939, EC 1.5.1.3). Catalysed by dihydrofolate reductase: dihydrofolate reductase type I; dihydromonapterin reductase / dihydrofolate reductase: ydgB.

[PreQ1 biosynthesis, GTP => 7-Aminomethyl-7-deazaguanine (module M00988, complete in this genome)]
(1) GTP => Formamidopyrimidine nucleoside triphosphate. Reaction R00428 (folE), as in step 1 of module M00126.
(2) Formamidopyrimidine nucleoside triphosphate => 2,5-Diaminopyrimidine nucleoside triphosphate. Reaction R05046 (folE), as in step 2 of module M00126.
(3) 2,5-Diaminopyrimidine nucleoside triphosphate => 2,5-Diamino-6-(5'-triphosphoryl-3',4'-trihydroxy-2'-oxopentyl)-amino-4-oxopyrimidine. Reaction R05048 (folE), as in step 3 of module M00126.
(4) 2,5-Diamino-6-(5'-triphosphoryl-3',4'-trihydroxy-2'-oxopentyl)-amino-4-oxopyrimidine => 7,8-Dihydroneopterin 3'-triphosphate. Reaction R04639 (folE), as in step 4 of module M00126.
(5) 7,8-Dihydroneopterin 3'-triphosphate => 6-Carboxy-5,6,7,8-tetrahydropterin. 7,8-Dihydroneopterin 3'-triphosphate + H2O <=> 6-Carboxy-5,6,7,8-tetrahydropterin + Acetaldehyde + Triphosphate (R09959, EC 4.1.2.50). Catalysed by 6-pyruvoyltetrahydropterin/6-carboxytetrahydropterin synthase: ygcM (Z4075).
(6) 6-Carboxy-5,6,7,8-tetrahydropterin => 7-Carboxy-7-carbaguanine. 6-Carboxy-5,6,7,8-tetrahydropterin <=> 7-Carboxy-7-carbaguanine + Ammonia (R10002, EC 4.3.99.3). Catalysed by 7-carboxy-7-deazaguanine synthase: ygcF (Z4089).
(7) 7-Carboxy-7-carbaguanine => 7-Cyano-7-carbaguanine. 2 ATP + Ammonia + 7-Carboxy-7-carbaguanine <=> 2 AMP + 2 Diphosphate + 7-Cyano-7-carbaguanine (R09978, EC 6.3.4.20). Catalysed by 7-cyano-7-deazaguanine synthase: ybaX (Z0551).
(8) 7-Cyano-7-carbaguanine => 7-Aminomethyl-7-carbaguanine. 7-Aminomethyl-7-carbaguanine + 2 NADP+ <=> 7-Cyano-7-carbaguanine + 2 NADPH + 2 H+ (R07605, EC 1.7.1.13). Catalysed by 7-cyano-7-deazaguanine reductase: yqcD (Z4111).

[Molybdenum cofactor biosynthesis, GTP => molybdenum cofactor (module M00880, complete in this genome)]
(1) GTP => (8S)-3',8-Cyclo-7,8-dihydroguanosine 5'-triphosphate. GTP + S-Adenosyl-L-methionine + Reduced acceptor <=> (8S)-3',8-Cyclo-7,8-dihydroguanosine 5'-triphosphate + 5'-Deoxyadenosine + L-Methionine + Acceptor (R09394, EC 4.1.99.22). Catalysed by GTP 3',8-cyclase: moaA (Z1000).
(2) (8S)-3',8-Cyclo-7,8-dihydroguanosine 5'-triphosphate => Precursor Z. (8S)-3',8-Cyclo-7,8-dihydroguanosine 5'-triphosphate + H2O <=> Precursor Z + Diphosphate (R11372, EC 4.6.1.17). Catalysed by cyclic pyranopterin monophosphate synthase: moaC (Z1002).
(3) Precursor Z => Molybdopterin. Precursor Z + 2 Thiocarboxy-[sulfur-carrier protein] <=> Molybdopterin + 2 Sulfur-carrier protein (R09395, EC 2.8.1.12). Catalysed by molybdopterin synthase catalytic subunit: moaE (Z1004).
(4) Molybdopterin => Adenylated molybdopterin. ATP + Molybdopterin <=> Diphosphate + Adenylated molybdopterin (R09726, EC 2.7.7.75). Catalysed by molybdopterin adenylyltransferase: moaB (Z1001); molybdopterin adenylyltransferase: mog (Z0009).
(5) Adenylated molybdopterin => Molybdoenzyme molybdenum cofactor. Adenylated molybdopterin + Molybdate <=> Molybdoenzyme molybdenum cofactor + AMP + H2O (R09735, EC 2.10.1.1). Catalysed by molybdopterin molybdotransferase: moeA (Z1050).

[Further reactions]
  GTP => 2,5-Diamino-6-(5-phospho-D-ribosylamino)pyrimidin-4(3H)-one. GTP + 4 H2O <=> Formate + 2,5-Diamino-6-(5-phospho-D-ribosylamino)pyrimidin-4(3H)-one + 2 Orthophosphate (R00425, EC 3.5.4.25). Catalysed by GTP cyclohydrolase II: ribA (Z2531).
  7,8-Dihydroneopterin 3'-triphosphate => 6-Pyruvoyltetrahydropterin. 7,8-Dihydroneopterin 3'-triphosphate <=> 6-Pyruvoyltetrahydropterin + Triphosphate (R04286, EC 4.2.3.12). Catalysed by 6-pyruvoyltetrahydropterin/6-carboxytetrahydropterin synthase: ygcM.
  7,8-Dihydroneopterin 3'-triphosphate <=> 7,8-Dihydromonapterin 3'-triphosphate (R11082, EC 5.1.99.7). Catalysed by D-erythro-7,8-dihydroneopterin triphosphate epimerase: folX (Z3565).
  7,8-Dihydroneopterin => 7,8-Dihydroxanthopterin. 7,8-Dihydroneopterin + Oxygen <=> 7,8-Dihydroxanthopterin + Formate + Glycolaldehyde (R11037, EC 1.13.11.81). Catalysed by 7,8-dihydroneopterin aldolase/epimerase/oxygenase: ygiG.
  7,8-Dihydroneopterin <=> 7,8-Dihydromonapterin (R11073, EC 5.1.99.8). Catalysed by 7,8-dihydroneopterin aldolase/epimerase/oxygenase: ygiG.
  7,8-Dihydromonapterin => 5,6,7,8-Tetrahydromonapterin. 5,6,7,8-Tetrahydromonapterin + NADP+ <=> 7,8-Dihydromonapterin + NADPH + H+ (R11019, EC 1.5.1.50). Catalysed by dihydromonapterin reductase / dihydrofolate reductase: ydgB.
  Dihydrofolate <=> Folate. Dihydrofolate + NAD+ <=> Folate + NADH + H+ (R02235, EC 1.5.1.3). Catalysed by dihydrofolate reductase: dihydrofolate reductase type I.
  Folate => Tetrahydrofolate. Tetrahydrofolate + 2 NAD+ <=> Folate + 2 NADH + 2 H+ (R00937, EC 1.5.1.3). Catalysed by dihydrofolate reductase: dihydrofolate reductase type I.
  Tetrahydrofolate <=> THF-L-glutamate. ATP + Tetrahydrofolate + L-Glutamate <=> ADP + Orthophosphate + THF-L-glutamate (R00942, EC 6.3.2.17). Catalysed by dihydrofolate synthase / folylpolyglutamate synthase: folC.
  Folate => Tetrahydrofolate. Tetrahydrofolate + 2 NADP+ <=> Folate + 2 NADPH + 2 H+ (R00940, EC 1.5.1.3). Catalysed by dihydrofolate reductase: dihydrofolate reductase type I.
  Dihydrofolate <=> Folate. Dihydrofolate + NADP+ <=> Folate + NADPH + H+ (R02236, EC 1.5.1.3). Catalysed by dihydrofolate reductase: dihydrofolate reductase type I.
  7,8-Dihydrobiopterin => Tetrahydrobiopterin. Tetrahydrobiopterin + NADP+ <=> 7,8-Dihydrobiopterin + NADPH + H+ (R11765, EC 1.5.1.3). Catalysed by dihydrofolate reductase: dihydrofolate reductase type I.
  Molybdoenzyme molybdenum cofactor => Guanylyl molybdenum cofactor. Molybdoenzyme molybdenum cofactor + GTP <=> Guanylyl molybdenum cofactor + Diphosphate (R11581, EC 2.7.7.77). Catalysed by molybdenum cofactor guanylyltransferase: mobA (Z5389).
  Molybdoenzyme molybdenum cofactor => Cytidylyl molybdenum cofactor. Molybdoenzyme molybdenum cofactor + CTP <=> Cytidylyl molybdenum cofactor + Diphosphate (R11582, EC 2.7.7.76). Catalysed by molybdenum cofactor cytidylyltransferase: ygfJ (Z4216).
  Chorismate => 4-Amino-4-deoxychorismate. Chorismate + L-Glutamine <=> 4-Amino-4-deoxychorismate + L-Glutamate (R01716, EC 2.6.1.85). Catalysed by para-aminobenzoate synthetase component II: pabA (Z4721); para-aminobenzoate synthetase component I: pabB (Z2855).
  4-Amino-4-deoxychorismate => 4-Aminobenzoate. 4-Amino-4-deoxychorismate <=> 4-Aminobenzoate + Pyruvate (R05553, EC 4.1.3.38). Catalysed by 4-amino-4-deoxychorismate lyase: pabC (Z1735).
  THF-polyglutamate <=> THF-polyglutamate. ATP + THF-polyglutamate(n) + L-Glutamate <=> ADP + Orthophosphate + THF-polyglutamate(n+1) (R04241, EC 6.3.2.17). Catalysed by dihydrofolate synthase / folylpolyglutamate synthase: folC.

[Compounds on the reference map, across all species]
GTP; Tetrahydrofolate; 5-Phospho-alpha-D-ribose 1-diphosphate; 4-Hydroxybenzoate; Chorismate; Glycolaldehyde; Dihydrobiopterin; Tetrahydrobiopterin; Dihydrofolate; Folate; 4-Aminobenzoate; Sepiapterin; Dihydropteroate; 5,6,7,8-Tetrahydromethanopterin; 6-(Hydroxymethyl)-7,8-dihydropterin; 2,5-Diamino-6-(5-phospho-D-ribosylamino)pyrimidin-4(3H)-one; Pyrimidodiazepine; 7,8-Dihydrobiopterin; THF-polyglutamate; 6-Pyruvoyltetrahydropterin; 6-Lactoyl-5,6,7,8-tetrahydropterin; 6-Hydroxymethyl-7,8-dihydropterin diphosphate; 7,8-Dihydroneopterin; 7,8-Dihydroneopterin 3'-triphosphate; Formamidopyrimidine nucleoside triphosphate; 2,5-Diaminopyrimidine nucleoside triphosphate; Molybdopterin; Dihydroneopterin phosphate; Neopterin; 7,8-Dihydromethanopterin; 2,5-Diamino-6-(5'-triphosphoryl-3',4'-trihydroxy-2'-oxopentyl)-amino-4-oxopyrimidine; Biopterin; THF-L-glutamate; 4-Amino-4-deoxychorismate; 4a-Hydroxytetrahydrobiopterin; 7-Cyano-7-carbaguanine; 7-Aminomethyl-7-carbaguanine; Molybdoenzyme molybdenum cofactor; Precursor Z; Tetrahydrosarcinapterin; Adenylated molybdopterin; Guanylyl molybdenum cofactor; 6-Carboxy-5,6,7,8-tetrahydropterin; 7-Carboxy-7-carbaguanine; L-threo-Tetrahydrobiopterin; 4-(beta-D-Ribofuranosyl)aniline 5'-phosphate; N-[(7,8-Dihydropterin-6-yl)methyl]-4-(beta-D-ribofuranosyl)aniline 5'-phosphate; 7,8-Dihydroneopterin 2'-phosphate; 7,8-Dihydroneopterin 2',3'-cyclic phosphate; 5,6,7,8-Tetrahydromonapterin; 7,8-Dihydromonapterin; 7,8-Dihydroxanthopterin; 7,8-Dihydromonapterin 3'-triphosphate; 4-(beta-D-Ribofuranosyl)phenol 5'-phosphate; (8S)-3',8-Cyclo-7,8-dihydroguanosine 5'-triphosphate; Cytidylyl molybdenum cofactor; Thio-molybdenum cofactor; 6-(1'-Hydroxy-2'-oxopropyl)-tetrahydropterin

[Modules complete in this genome]
  Tetrahydrofolate biosynthesis, GTP => THF (M00126)
  Molybdenum cofactor biosynthesis, GTP => molybdenum cofactor (M00880)
  PreQ1 biosynthesis, GTP => 7-Aminomethyl-7-deazaguanine (M00988)

[Related pathways]
  Purine metabolism; Benzoate degradation; Phenylalanine, tyrosine and tryptophan biosynthesis; One carbon pool by folate; Methane metabolism
